One subsystem of model_Formicicum_BIT2 (pg42876/Formicicum_project), a genome-scale metabolic model of an organism or community that the file does not name: 3 reactions and 3 genes.
The model file names no subsystems; reactions are grouped by the subsystem or pathway that their identifiers have in BiGG, VMH, KEGG or MetaCyc, so a group may be only a fragment of its pathway.

1. h_c + nadph_c + 25dhpp_c → nadp_c + 25dthpp_c
   H+ + NADPH + 2 5 Diamino 6 hydroxy 4 5 phosphoribosylamino pyrimidine -> NADP+ + 2 5 diamino 6 ribitylamino 4 3H pyrimidinone 5 phosphate  (cytosol)
   Genes: EKF85416 and EKF85677

2. h_c + h2o_c + 25dthpp_c → 5aprbu_c + nh4_c
   2 5 diamino 6 ribitylamino 4 3H pyrimidinone 5 phosphate + H+ + H2O -> Ammonium + 5-Amino-6-(5'-phosphoribitylamino)uracil  (cytosol)
   Genes: EKF85416 and EKF85677

3. fmn_c + h2o_c → pi_c + ribflv_c, EC 3.1.3.2, 3.1.3.102
   FMN + H2O -> Riboflavin + Phosphate  (cytosol)
   Genes: EKF86948

Genes: EKF85416, EKF85677, EKF86948

Subsystem: Riboflavin metabolism